One subsystem of Shigella dysenteriae Sd197_GCF_000012005.1.seed (wupeng1998/PEAR), a genome-scale metabolic model of Shigella dysenteriae Sd197: 5 reactions and 7 genes.
The model file names no subsystems; reactions are grouped by the subsystem or pathway that their identifiers have in BiGG, VMH, KEGG or MetaCyc, so a group may be only a fragment of its pathway.

1. S-Formylglutathione hydrolase, EC 3.1.2.12
   H2O + S-Formylglutathione ⇌ GSH + Formate + H+  (cytosol)
   Genes: WP_000425501.1

2. S-(hydroxymethyl)glutathione synthase, EC 4.4.1.22
   GSH + Formaldehyde ⇌ S-(Hydroxymethyl)glutathione  (cytosol)

3. ATP:D-fructose-6-phosphate 1-phosphotransferase, EC 2.7.1.11
   ATP + D-fructose-6-phosphate → ADP + H+ + D-fructose-1,6-bisphosphate  (cytosol)
   Genes: WP_005022381.1 or pfkA

4. D-Fructose-1,6-bisphosphate 1-phosphohydrolase, EC 3.1.3.11
   H2O + D-fructose-1,6-bisphosphate → Phosphate + D-fructose-6-phosphate  (cytosol)
   Genes: WP_001250644.1 or fbp

5. D-fructose-1,6-bisphosphate D-glyceraldehyde-3-phosphate-lyase (glycerone-phosphate-forming), EC 4.1.2.13
   D-fructose-1,6-bisphosphate ⇌ Glycerone-phosphate + Glyceraldehyde3-phosphate  (cytosol)
   Genes: WP_000129551.1 or fbaA

Genes: WP_005022381.1, pfkA, WP_001250644.1, fbp, WP_000129551.1, fbaA, WP_000425501.1

Subsystem: Methane metabolism